# Ribosome biogenesis in eukaryotes - Yersinia pseudotuberculosis 1
KEGG pathway ypc03008
Organism: Yersinia pseudotuberculosis 1 (Prokaryotes > Bacteria > Enterobacteria > Yersinia)
Derived from the reference map by orthology, which does not show that the pathway is active here.
Class: Genetic Information Processing > Translation

## Genes
* rnc (BZ23_2473): ribonuclease III [K03685; EC 3.1.26.3]
* orn (BZ23_4058): oligoribonuclease [K13288; EC 3.1.-.-]
* BZ23_1239: RIO1 family protein [K07178; EC 2.7.11.1]
